One subsystem of Roseobacter-litoralis-strain-B14-M9 (27410/27410-2020-group-project-group11_-roseobacter), a genome-scale metabolic model of Roseobacter litoralis: 15 reactions and 15 genes.
The model file names no subsystems; reactions are grouped by the subsystem or pathway that their identifiers have in BiGG, VMH, KEGG or MetaCyc, so a group may be only a fragment of its pathway.

reaction | equation | compartment | EC | gene rule | PMID
Allantoate amidinohydrolase  reversible | Allantoate + H2O <=> (-)-Ureidoglycolate + Urea | cytosol | 3.5.3.4 | - | -
FORGLUIH | 2 H+ + H2O + N-Formimidoyl-L-glutamate => Ammonia + N-Formyl-L-glutamate | cytosol | 3.5.3.13 | WP_187430486.1 | -
N-Formyl-L-glutamate amidohydrolase | H2O + N-Formyl-L-glutamate => Formate + L-Glutamate + 2 H+ | cytosol | 3.5.1.68 | WP_187430018.1 | -
Histidinol-phosphate transaminase | L-Glutamate + 3-(Imidazol-4-yl)-2-oxopropyl phosphate => 2-Oxoglutarate + L-Histidinol phosphate | cytosol | 2.6.1.9 | WP_187428997.1 | -
Histidinol-phosphatase | H2O + L-Histidinol phosphate => L-Histidinol + Phosphate | cytosol | 3.1.3.15 | WP_187432372.1 | -
Histidinol dehydrogenase | H2O + L-Histidinol + 2 NAD+ => 3 H+ + L-Histidine + 2 NADH | cytosol | 1.1.1.23 | WP_187429443.1 or WP_187429795.1 or WP_187430448.1 | -
Histidase r | L-Histidine => Ammonium + Urocanate | cytosol | 4.3.1.3 | - | -
Urocanase | H2O + Urocanate => 4-Imidazolone-5-propanoate | cytosol | 4.2.1.49 | - | -
Phosphoribosylpyrophosphate synthetase | ATP + Alpha-D-Ribose 5-phosphate <=> AMP + H+ + 5-Phospho-alpha-D-ribose 1-diphosphate | cytosol | 2.7.6.1 | WP_187428291.1 | -
ATP phosphoribosyltransferase | ATP + 5-Phospho-alpha-D-ribose 1-diphosphate => Diphosphate + 1-(5-Phosphoribosyl)-ATP | cytosol | 2.4.2.17 | WP_187431801.1 | -
Phosphoribosyl-ATP pyrophosphatase | H2O + 1-(5-Phosphoribosyl)-ATP => H+ + Diphosphate + 1-(5-Phosphoribosyl)-AMP | cytosol | 3.6.1.31 | WP_187430043.1 or WP_187432014.1 | -
Phosphoribosyl-AMP cyclohydrolase | H2O + 1-(5-Phosphoribosyl)-AMP => 1-(5-Phosphoribosyl)-5-[(5-phosphoribosylamino)methylideneamino]imidazole-4-carboxamide | cytosol | 3.5.4.19 | WP_187430043.1 or WP_187432014.1 | -
1-(5-phosphoribosyl)-5-[(5-phosphoribosylamino)methylideneamino)imidazole-4-carboxamide isomerase | 1-(5-Phosphoribosyl)-5-[(5-phosphoribosylamino)methylideneamino]imidazole-4-carboxamide <=> 5-[(5-phospho-1-deoxyribulos-1-ylamino)methylideneamino]-1-(5-phosphoribosyl)imidazole-4-carboxamide | cytosol | 5.3.1.16 | WP_187432026.1 | -
Imidazole-glycerol-3-phosphate synthase | L-Glutamine + 5-[(5-phospho-1-deoxyribulos-1-ylamino)methylideneamino]-1-(5-phosphoribosyl)imidazole-4-carboxamide => 5-Amino-1-(5-Phospho-D-ribosyl)imidazole-4-carboxamide + D-erythro-1-(Imidazol-4-yl)glycerol 3-phosphate + L-Glutamate + H+ | cytosol | 4.1.3.- | WP_187432011.1 or WP_187432013.1 or (WP_187432011.1 and WP_187432013.1) | -
Imidazoleglycerol-phosphate dehydratase | D-erythro-1-(Imidazol-4-yl)glycerol 3-phosphate => H2O + 3-(Imidazol-4-yl)-2-oxopropyl phosphate | cytosol | 4.2.1.19 | WP_187432010.1 | -

Subsystem: Histidine metabolism